One subsystem of Vibrio-natriegens-CCUG16371-LB-M9 (27410/27410-2020-group-project-group-7_vibrio-natriegens), a genome-scale metabolic model of Vibrio natriegens: 4 reactions and 3 genes.
The model file names no subsystems; reactions are grouped by the subsystem or pathway that their identifiers have in BiGG, VMH, KEGG or MetaCyc, so a group may be only a fragment of its pathway.

- O2 + 2 2-Methylbutanoyl-CoA → 2 H2O + 2 Trans-2-Methylbut-2-enoyl-CoA in the cytosol. Acyl CoA dehydrogenase  2 methylbutnoyl CoA (EC 1.3.99.2), encoded by WP_014233975.1.
- Nicotinamide adenine dinucleotide + Decanoyl CoA ⇌ Trans-Dec-2-enoyl-CoA + H+ + Nicotinamide adenine dinucleotide - reduced in the cytosol. Acyl CoA dehydrogenase  decanoyl CoA (EC 1.1.1, 1.3.99.3), encoded by WP_065303705.1.
- Nicotinamide adenine dinucleotide + Dodecanoyl CoA n C120CoA ⇌ H+ + Nicotinamide adenine dinucleotide - reduced + Trans Dodec 2 enoyl CoA in the cytosol. Acyl CoA dehydrogenase  dodecanoyl CoA, encoded by WP_065303705.1.
- Acetyl-CoA + 17 H+ + 6 Malonyl-CoA + 12 Nicotinamide adenine dinucleotide phosphate - reduced → 6 CO2 + 7 Coenzyme A + 5 H2O + 12 Nicotinamide adenine dinucleotide phosphate + Tetradecanoate (n-C14:0) in the cytosol. B-ketoacyl synthetase (n-C14:0) (EC 2.3.1.41), encoded by WP_014234187.1.

Genes: WP_014233975.1, WP_065303705.1, WP_014234187.1

Subsystem: Lipids